guanosine nucleotides degradation I in an organism or community that the file does not name
Subsystem of Mada106 (Talon-Jost/SynCom), a genome-scale metabolic model of an organism or community that the file does not name. It holds 12 reactions and 1 gene.

reaction | equation | compartment | EC | gene rule | PMID
Adenosine ribohydrolase | H2O + Adenosine => Adenine + D-Ribose | cytosol | 3.2.2.1 | gnl_DSMZ_unitig_0_quiver_consensus_3034485_3034976 | -
Xanthosine ribohydrolase | H2O + Xanthosine <=> D-Ribose + XAN | cytosol | 3.2.2.1 | gnl_DSMZ_unitig_0_quiver_consensus_3034485_3034976 | -
N-D-ribosylpurine ribohydrolase | H2O + Nebularine <=> D-Ribose + Purine | cytosol | 3.2.2.1 | gnl_DSMZ_unitig_0_quiver_consensus_3034485_3034976 | -
N-D-ribosylpurine ribohydrolase | H2O + Nebularine <=> Purine + beta-D-Ribofuranose | cytosol | 3.2.2.1 | gnl_DSMZ_unitig_0_quiver_consensus_3034485_3034976 | -
Adenosine ribohydrolase | H2O + Adenosine <=> Adenine + beta-D-Ribofuranose | cytosol | 3.2.2.1 | gnl_DSMZ_unitig_0_quiver_consensus_3034485_3034976 | -
Guanosine ribohydrolase | H2O + Guanosine <=> Guanine + beta-D-Ribofuranose | cytosol | 3.2.2.1 | gnl_DSMZ_unitig_0_quiver_consensus_3034485_3034976 | -
Inosine ribohydrolase | H2O + Inosine <=> HYXN + beta-D-Ribofuranose | cytosol | 3.2.2.1 | gnl_DSMZ_unitig_0_quiver_consensus_3034485_3034976 | -
Xanthosine ribohydrolase | H2O + Xanthosine <=> XAN + beta-D-Ribofuranose | cytosol | 3.2.2.1 | gnl_DSMZ_unitig_0_quiver_consensus_3034485_3034976 | -
N-Ribosylnicotinamide ribohydrolase | H2O + N-Ribosylnicotinamide => H+ + D-Ribose + Nicotinamide | cytosol | 3.2.2.1 | gnl_DSMZ_unitig_0_quiver_consensus_3034485_3034976 | -
Guanosine ribohydrolase | H2O + Guanosine => D-Ribose + Guanine | cytosol | 3.2.2.1 | gnl_DSMZ_unitig_0_quiver_consensus_3034485_3034976 | -
Inosine ribohydrolase | H2O + Inosine => D-Ribose + HYXN | cytosol | 3.2.2.1 | gnl_DSMZ_unitig_0_quiver_consensus_3034485_3034976 | -
N-ribosylnicotinamide ribohydrolase | H2O + N-Ribosylnicotinamide => H+ + Nicotinamide + beta-D-Ribofuranose | cytosol | 3.2.2.1 | gnl_DSMZ_unitig_0_quiver_consensus_3034485_3034976 | -